wax esters biosynthesis II in Enterobacter hormaechei
Subsystem of Enterobacter-Hormaechei (paromita98/RECONSTRUCTION-OF-GENOME-SCALE-METABOLIC-MODEL), a genome-scale metabolic model of Enterobacter hormaechei. It holds 33 reactions.

- ATP + CoA + Butyrate → PPi + H+ + AMP + Butyryl-CoA in the cytosol. Butanoate:CoA ligase (AMP-forming) (EC 6.2.1.3), no gene assigned.
- ATP + CoA + Palmitate → PPi + H+ + AMP + Palmitoyl-CoA in the cytosol. Palmitate:CoA ligase (AMP-forming) (EC 6.2.1.3), no gene assigned.
- ATP + CoA + fa1 → PPi + AMP + fa1coa in the cytosol. FACOAL140(ISO) (EC 6.2.1.3), no gene assigned.
- ATP + CoA + fa4 → PPi + AMP + fa4coa in the cytosol. FACOAL150(anteiso) (EC 6.2.1.3), no gene assigned.
- ATP + CoA + fa3 → PPi + AMP + fa3coa in the cytosol. FACOAL150(ISO) (EC 6.2.1.3), no gene assigned.
- ATP + CoA + fa6 → PPi + AMP + fa6coa in the cytosol. FACOAL160(ISO) (EC 6.2.1.3), no gene assigned.
- ATP + CoA + fa12 → PPi + AMP + fa12coa in the cytosol. FACOAL170(anteiso) (EC 6.2.1.3), no gene assigned.
- ATP + CoA + fa11 → PPi + AMP + fa11coa in the cytosol. FACOAL170(ISO) (EC 6.2.1.3), no gene assigned.
- ATP + CoA + Myristic acid → PPi + H+ + AMP + Myristoyl-CoA in the cytosol. acyl-coenzyme A ligase (EC 6.2.1.3), no gene assigned.
- ATP [cytosol] + CoA [cytosol] + H+ [extracellular space] + Decanoate [extracellular space] → PPi [cytosol] + 2 H+ [cytosol] + AMP [cytosol] + Decanoyl-CoA [cytosol]. fatty-acid-CoA ligase (decanoate transport via vectoral Co-A coupling) (EC 6.2.1.3), no gene assigned.
- ATP [cytosol] + CoA [cytosol] + H+ [extracellular space] + ddca [extracellular space] → PPi [cytosol] + 2 H+ [cytosol] + AMP [cytosol] + Lauroyl-CoA [cytosol]. fatty-acid-CoA ligase (dodecanoate transport via vectoral Co-A coupling) (EC 6.2.1.3), no gene assigned.
- ATP [cytosol] + CoA [cytosol] + H+ [extracellular space] + Myristic acid [extracellular space] → PPi [cytosol] + 2 H+ [cytosol] + AMP [cytosol] + Myristoyl-CoA [cytosol]. fatty-acid-CoA ligase (tetradecanoate transport via vectoral Co-A coupling) (EC 6.2.1.3), no gene assigned.
- ATP [cytosol] + CoA [cytosol] + H+ [extracellular space] + tetradecenoate [extracellular space] → PPi [cytosol] + H+ [cytosol] + AMP [cytosol] + Tetradecenoyl-CoA [cytosol]. fatty-acid-CoA ligase (tetradecenoate transport via vectoral Co-A coupling) (EC 6.2.1.3), no gene assigned.
- ATP [cytosol] + CoA [cytosol] + H+ [extracellular space] + Palmitate [extracellular space] → PPi [cytosol] + 2 H+ [cytosol] + AMP [cytosol] + Palmitoyl-CoA [cytosol]. fatty-acid-CoA ligase (hexadecanoate transport via vectoral Co-A coupling) (EC 6.2.1.3), no gene assigned.
- ATP [cytosol] + CoA [cytosol] + H+ [extracellular space] + hexadecenoate [extracellular space] → PPi [cytosol] + H+ [cytosol] + AMP [cytosol] + Hexadecenoyl-CoA [cytosol]. fatty-acid-CoA ligase (hexadecenoate transport via vectoral Co-A coupling) (EC 6.2.1.3), no gene assigned.
- ATP [cytosol] + CoA [cytosol] + H+ [extracellular space] + ocdca [extracellular space] → PPi [cytosol] + 2 H+ [cytosol] + AMP [cytosol] + strcoa [cytosol]. fatty-acid-CoA ligase (octadecanoate transport via vectoral Co-A coupling) (EC 6.2.1.3), no gene assigned.
- ATP [cytosol] + CoA [cytosol] + H+ [extracellular space] + octadecenoate [extracellular space] → PPi [cytosol] + H+ [cytosol] + AMP [cytosol] + Octadecenoyl-CoA [cytosol]. fatty-acid-CoA ligase (octadecenoate transport via vectoral Co-A coupling) (EC 6.2.1.3), no gene assigned.
- ATP [cytosol] + CoA [cytosol] + H+ [extracellular space] + Hexanoate [extracellular space] → PPi [cytosol] + 2 H+ [cytosol] + AMP [cytosol] + Hexanoyl-CoA [cytosol]. fatty-acid-CoA ligase (hexanoate transport via vectoral Co-A coupling) (EC 6.2.1.3), no gene assigned.
- ATP [cytosol] + CoA [cytosol] + H+ [extracellular space] + octanoate [extracellular space] → PPi [cytosol] + 2 H+ [cytosol] + AMP [cytosol] + Octanoyl-CoA [cytosol]. fatty-acid-CoA ligase (octanoate transport via vectoral Co-A coupling) (EC 6.2.1.3), no gene assigned.
- ATP + CoA + octanoate → PPi + H+ + AMP + Octanoyl-CoA in the cytosol. octanoyl-CoA ligase (EC 6.2.1.3), no gene assigned.
- ATP + CoA + octadecynoate → PPi + AMP + Octadecynoyl-CoA in the cytosol. fatty-acid--CoA ligase (octadecynoate) (EC 6.2.1.3), no gene assigned.
- ATP + CoA + ocdca → PPi + H+ + AMP + strcoa in the cytosol. acyl-coenzyme A ligase (EC 6.2.1.3), no gene assigned.
- ATP + CoA + ddca → PPi + H+ + AMP + Lauroyl-CoA in the cytosol. acyl-coenzyme A ligase (EC 6.2.1.3), no gene assigned.
- ATP + CoA + Decanoate → PPi + H+ + AMP + Decanoyl-CoA in the cytosol. fatty-acid--CoA ligase (decanoate), peroxisomal (EC 6.2.1.3), no gene assigned.
- ATP + CoA + Fatty acid (Iso-C16:1) ⇌ PPi + H+ + AMP + Iso-C16:1 CoA in the cytosol. fatty-acid--CoA ligase (Iso-C16:1) (EC 6.2.1.3), no gene assigned.
- ATP + CoA + Fatty acid (Anteiso-C17:1) ⇌ PPi + H+ + AMP + Anteiso-C17:1 CoA in the cytosol. fatty-acid--CoA ligase (anteiso-C17:1) (EC 6.2.1.3), no gene assigned.
- ATP + CoA + Fatty acid (Iso-C17:1) ⇌ PPi + H+ + AMP + Iso-C17:1 CoA in the cytosol. fatty-acid--CoA ligase (Iso-C17:1) (EC 6.2.1.3), no gene assigned.
- ATP + CoA + fa1 → PPi + AMP + Iso-C14:0 CoA in the cytosol. fatty-acid--CoA ligase (Iso-C14:0) (EC 6.2.1.3), no gene assigned.
- ATP + CoA + fa4 → PPi + AMP + Anteiso-C15:0 CoA in the cytosol. fatty-acid--CoA ligase (anteiso-C15:0) (EC 6.2.1.3), no gene assigned.
- ATP + CoA + fa3 → PPi + AMP + Iso-C15:0 CoA in the cytosol. fatty-acid--CoA ligase (Iso-C15:0) (EC 6.2.1.3), no gene assigned.
- ATP + CoA + fa6 → PPi + AMP + Iso-C16:0 CoA in the cytosol. fatty-acid--CoA ligase (Iso-C16:0) (EC 6.2.1.3), no gene assigned.
- ATP + CoA + fa11 → PPi + AMP + Iso-C17:0 CoA in the cytosol. fatty-acid--CoA ligase (Iso-C17:0) (EC 6.2.1.3), no gene assigned.
- ATP + CoA + Oleate → PPi + H+ + AMP + cis-octadec-9-enoyl-coa in the cytosol. acyl coa transferase (c18:1(c9)) (EC 6.2.1.3), no gene assigned.